Cysteine and methionine metabolism in Campylobacter jejuni subsp. jejuni (strain S3)
Subsystem of Path2Models BMID000000142668, a genome-scale metabolic model of Campylobacter jejuni subsp. jejuni (strain S3). It holds 26 reactions and 15 genes.
The model assigns no subsystems; reactions are grouped by the KEGG pathway of their KEGG reaction, so a group may be only a fragment of its pathway. Arrows are two-way because the pipeline did not curate directions.

1. ATP:L-aspartate 4-phosphotransferase (MNXR861_i), EC 2.7.2.4
   ATP + L-aspartate(1-) <=> 4-phosphonato-L-aspartic acid(2-) + ADP  (intracellular)
   Genes: CJS3_0572

2. L-Aspartate-4-semialdehyde:NADP+ oxidoreductase (phosphorylating) (MNXR832_i), EC 1.2.1.11
   H(+) + 4-phosphonato-L-aspartic acid(2-) + NADPH <=> L-aspartate 4-semialdehyde + NADP(+) + phosphate  (intracellular)
   Genes: CJS3_1072

3. L-Homoserine:NAD+ oxidoreductase (MNXR3044_i), EC 1.1.1.3
   H(+) + NADH(2-) + L-aspartate 4-semialdehyde <=> L-homoserine zwitterion + NAD(+)  (intracellular)
   Genes: CJS3_0148

4. L-homoserine:NADP+ oxidoreductase (MNXR3045_i), EC 1.1.1.3
   H(+) + L-aspartate 4-semialdehyde + NADPH <=> L-homoserine zwitterion + NADP(+)  (intracellular)
   Genes: CJS3_0148

5. Succinyl-CoA:L-homoserine O-succinyltransferase (MNXR3051_i), EC 2.3.1.46
   CoA + O-succinyl-L-homoserinate(1-) <=> L-homoserine zwitterion + succinyl-CoA(5-)  (intracellular)
   Genes: CJS3_1803

6. 3-Mercaptolactate:NAD+ oxidoreductase (MNXR31849_i), EC 1.1.1.27
   H(+) + NADH(2-) + 3-mercaptopyruvate <=> NAD(+) + 3-Mercaptolactate  (intracellular)
   Genes: CJS3_1209

7. Methylthioadenosine methylthioribohydrolase (MNXR55735_i), EC 3.2.2.16, 3.2.2.9
   adenine + 5-S-methyl-5-thio-alpha-D-ribofuranose <=> 5'-S-methyl-5'-thioadenosine + H2O  (intracellular)
   Genes: CJS3_0116

8. L-cystathionine L-homocysteine-lyase (deaminating; pyruvate-forming) (MNXR1361_i), EC 4.4.1.8
   H2O + L-cystathionine dizwitterion <=> homocysteine zwitterion + NH4(+) + pyruvate  (intracellular)
   Genes: CJS3_1488

9. 5-Methyltetrahydropteroyltri-L-glutamate:L-homocysteine S-methyltransferase (MNXR7613_i), EC 2.1.1.14
   homocysteine zwitterion + 5-methyltetrahydropteroyltri-L-glutamate(4-) <=> tetrahydropteroyltri-L-glutamate(4-) + L-methionine zwitterion  (intracellular)
   Genes: CJS3_1243

10. ATP:L-methionine S-adenosyltransferase (MNXR3487_i), EC 2.5.1.6
   H2O + ATP + L-methionine zwitterion <=> diphosphate(3-) + S-adenosyl-L-methionine + phosphate  (intracellular)
   Genes: CJS3_1143

11. S-Adenosyl-L-methionine:L-homocysteine S-methyltransferase (MNXR2929_i), EC 2.1.1.-, 2.1.1.10
   H(+) + S-adenosyl-L-homocysteine + L-methionine zwitterion <=> homocysteine zwitterion + S-adenosyl-L-methionine  (intracellular)
   Genes: CJS3_1243

12. S-(5-deoxy-D-ribos-5-yl)-L-homocysteine homocysteine-lyase [(4S)-4,5-dihydroxypentan-2,3-dione-forming] (MNXR4623_i), EC 4.4.1.21
   homocysteine zwitterion + (S)-4,5-dihydroxypentane-2,3-dione <=> S-(5-deoxy-D-ribos-5-yl)-L-homocysteine zwitterion  (intracellular)
   Genes: CJS3_1240

13. S-Adenosyl-L-homocysteine homocysteinylribohydrolase (MNXR579_i), EC 3.2.2.9
   adenine + S-(5-deoxy-D-ribos-5-yl)-L-homocysteine zwitterion <=> S-adenosyl-L-homocysteine + H2O  (intracellular)
   Genes: CJS3_0116

14. O-acetyl-L-homoserine:hydrogen sulfide S-(3-amino-3-carboxypropyl)transferase (MNXR30666_i), EC 2.5.1.49, 4.2.99.10, 4.2.99.8
   O-acetyl-L-homoserine zwitterion + hydrogen sulfide <=> homocysteine zwitterion + acetate  (intracellular)
   Genes: CJS3_1804

15. O3-acetyl-L-serine:hydrogen-sulfide 2-amino-2-carboxyethyltransferase (MNXR30965_i), EC 2.5.1.47, 2.5.1.49, 2.5.1.65, 4.2.99.8
   acetate + L-cysteine zwitterion <=> O-acetyl-L-serine zwitterion + hydrogen sulfide  (intracellular)
   Genes: CJS3_0953

16. acetyl-CoA:L-serine O-acetyltransferase (MNXR4808_i), EC 2.3.1.30
   CoA + O-acetyl-L-serine zwitterion <=> acetyl-CoA(4-) + L-serine  (intracellular)
   Genes: CJS3_0811

17. L-Serine hydro-lyase (MNXR4815_i), EC 4.3.1.17
   2-aminoacrylic acid + H2O <=> L-serine  (intracellular)
   Genes: CJS3_1705

18. L-Cysteine hydrogen-sulfide-lyase (deaminating; pyruvate-forming) (MNXR32753_i), EC 4.1.99.1, 4.4.1.1, 4.4.1.8
   H2O + L-cysteine zwitterion <=> H(+) + NH4(+) + pyruvate + hydrogen sulfide  (intracellular)
   Genes: CJS3_1488

19. L-Cystine L-Cysteine-lyase (deaminating) (MNXR1351_i), EC 4.4.1.1, 4.4.1.8
   H2O + L-cystine zwitterion <=> NH4(+) + pyruvate + 3-disulfanyl-L-alanine zwitterion  (intracellular)
   Genes: CJS3_1488

20. O-acetyl-L-homoserine acetate-lyase (L-homocysteine forming) (MNXR14935_i), EC 2.5.1.49
   H(+) + thioredoxin + trioxidosulfanidosulfate(1-) + O-acetyl-L-homoserine zwitterion <=> homocysteine zwitterion + thioredoxin disulfide + acetate + HSO(3)(-)  (intracellular)
   Genes: CJS3_1804

21. 5-Methyltetrahydrofolate:L-homocysteine S-methyltransferase (MNXR3495_i), EC 2.1.1.13, 2.1.1.14
   L-methionine zwitterion + (6S)-5,6,7,8-tetrahydrofolate <=> homocysteine zwitterion + 5-methyltetrahydrofolate(2-)  (intracellular)
   Genes: CJS3_1243

22. Trimethylaminoacetate:L-homosysteine S-methyltransferase (MNXR949_i), EC 2.1.1.5
   homocysteine zwitterion + betaine <=> N,N-dimethylglycine zwitterion + L-methionine zwitterion  (intracellular)
   Genes: CJS3_1243

23. L-cysteate:2-oxoglutarate aminotransferase (MNXR31786_i), EC 2.6.1.1
   2-oxoglutarate + L-cysteate(1-) <=> 3-sulfonatopyruvate(2-) + L-glutamate  (intracellular)
   Genes: CJS3_0810

24. 3-sulfino-L-alanine:2-oxoglutarate aminotransferase (MNXR54915_i), EC 2.6.1.-, 2.6.1.1
   2-oxoglutarate + 3-sulfino-L-alanine <=> 3-sulfinyl-pyruvate + L-glutamate  (intracellular)
   Genes: CJS3_0810

25. L-Cysteine:2-oxoglutarate aminotransferase (MNXR30967_i), EC 2.6.1.1, 2.6.1.3
   2-oxoglutarate + L-cysteine zwitterion <=> 3-mercaptopyruvate + L-glutamate  (intracellular)
   Genes: CJS3_0810

26. L-cysteine:2-oxoglutarate aminotransferase (MNXR1357_i), EC 2.6.1.1
   2-oxoglutarate + L-cysteine zwitterion <=> 3-mercaptopyruvate + glutamate(1-)  (intracellular)
   Genes: CJS3_0810

Genes: CJS3_0572, CJS3_1072, CJS3_0148, CJS3_0116, CJS3_1488, CJS3_1243, CJS3_1143, CJS3_1240, CJS3_0953, CJS3_0811, CJS3_1705, CJS3_0810, CJS3_1209, CJS3_1803, CJS3_1804